Cardiolipin Biosynthesis CL(18:1(9Z)/18:4(6Z,9Z,12Z,15Z)/20:2(11Z,14Z)/16:1(9Z)) (SMP0653521)

Organism: Rattus norvegicus
Category: Metabolite Pathway / Metabolic
Propagated by homology from SMP0215045

Summary:
Cardiolipin (CL) is an important component of the inner mitochondrial membrane where it constitutes about 20% of the total lipid composition. It is essential for the optimal function of numerous enzymes that are involved in mitochondrial energy metabolism (Wikipedia). Cardiolipin biosynthesis occurs mainly in the mitochondria, but there also exists an alternative synthesis route for CDP-diacylglycerol that takes place in the endoplasmic reticulum. This second route may supplement this pathway. All membrane-localized enzymes are coloured dark green in the image. First, dihydroxyacetone phosphate (or glycerone phosphate) from glycolysis is used by the cytosolic enzyme glycerol-3-phosphate dehydrogenase [NAD(+)] to synthesize sn-glycerol 3-phosphate. Second, the mitochondrial outer membrane enzyme glycerol-3-phosphate acyltransferase esterifies an acyl-group to the sn-1 position of sn-glycerol 3-phosphate to form 1-acyl-sn-glycerol 3-phosphate (lysophosphatidic acid or LPA). Third, the enzyme 1-acyl-sn-glycerol-3-phosphate acyltransferase converts LPA into phosphatidic acid (PA or 1,2-diacyl-sn-glycerol 3-phosphate) by esterifying an acyl-group to the sn-2 position of the glycerol backbone. PA is then transferred to the inner mitochondrial membrane to continue cardiolipin synthesis. Fourth, magnesium-dependent phosphatidate cytidylyltransferase catalyzes the conversion of PA into CDP-diacylglycerol. Fifth, CDP-diacylglycerol--glycerol-3-phosphate 3-phosphatidyltransferase synthesizes phosphatidylglycerophosphate (PGP). Sixth, phosphatidylglycerophosphatase and protein-tyrosine phosphatase dephosphorylates PGP to form phosphatidylglycerol (PG). Last, cardiolipin synthase catalyzes the synthesis of cardiolipin by transferring a phosphatidyl group from a second CDP-diacylglycerol to PG. It requires a divalent metal cation cofactor.

References:
PMID 15057822, PMID 22673903, PMID 15489334, PMID 15632090